One subsystem of AGORA2 Streptococcus mutans TCI 173, a genome-scale metabolic model of Streptococcus mutans TCI 173, version 2.01: 5 reactions and 2 genes.

1. GD1b synthase
   CMP-N-acetyl-beta-neuraminate(2-) + ganglioside GM1 <-> CMP + GD1b + proton  (cytosol)
   Genes: K97_RS0102570

2. GD2 synthase
   N-Acetyl-D-galactosaminyl-1,4-beta-N-acetylneuraminyl-2,3-alpha-D- galactosyl-1,4-beta-D-glucosylceramide + CMP-N-acetyl-beta-neuraminate(2-) <-> CMP + GD2 + proton  (cytosol)
   Genes: K97_RS0102570

3. GQ1 synthase
   CMP-N-acetyl-beta-neuraminate(2-) + GT1a <-> CMP + GQ1 + proton  (cytosol)
   Genes: K97_RS0102570

4. GT1b synthase
   CMP-N-acetyl-beta-neuraminate(2-) + N-acetylneuraminosyl-D-galactosyl-N-acetyl-D-galactosaminyl-(N-acetylneuraminosyl)-D-galactosyl-D-glucosylceramide dianion <-> CMP + GT1b + proton  (cytosol)
   Genes: K97_RS0102570

5. Sialidase, Cytosol (Neu2)
   GT1b + Water -> N-acetylneuraminate + GD1b  (cytosol)
   Genes: K97_RS0104340

Subsystem: O-glycan degradation